1138383.25 (emmamglass/ProbioticsAndWomensHealth): Phenylalanine metabolism
Organism: Mycobacterium paraintracellulare
32 reactions and 104 genes.
The model file names no subsystems; reactions are grouped by the subsystem or pathway that their identifiers have in BiGG, VMH, KEGG or MetaCyc, so a group may be only a fragment of its pathway.
The model names genes by KEGG entries, such as mit:OCO_17470. These are probably homologs, not this organism's own genes.

- (3S)-3-Hydroxyadipyl-CoA ⇌ H2O + 5-Carboxy-2-pentenoyl-CoA in the cytosol. 2,3-Dehydroadipyl-Coa Hydratase (EC 4.2.1.17), encoded by mit:OCO_17470 or fal:FRAAL4766 or mid:MIP_01909 or mchi:AN480_19890 or mit:OCO_07560 or mia:OCU_48680 or mia:OCU_02570 or mit:OCO_28130 or mit:OCO_19410 or myo:OEM_05260 or mye:AB431_01850 or mid:MIP_01777 or mia:OCU_19420 or mmm:W7S_06920 or mid:MIP_01012 or mit:OCO_33680 or sdf:ACG33_12435 or mid:MIP_05653 or mir:OCQ_45030 or mid:MIP_00251 or mid:MIP_01584 or mid:MIP_01775 or mchi:AN480_02875 or mit:OCO_43910 or myo:OEM_17140 or mit:OCO_08970 or mit:OCO_31590 or mit:OCO_27860 or mit:OCO_27820 or mit:OCO_07210 or mit:OCO_44260 or mcht:MCHIJ_42380 or dex:HWD60_13890 or mia:OCU_34070 or mit:OCO_45890 or mid:MIP_01435 or mid:MIP_05294.
- (5Z)-7-carboxy-3-oxohept-5-enoyl-CoA + CoA ⇌ Acetyl-CoA + 5-Carboxy-2-pentenoyl-CoA in the cytosol. 3-oxo-5,6-dehydrosuberyl-CoA thiolase (EC 2.3.1.16), encoded by mir:OCQ_17940 or gli:GLN3_03120 or mid:MIP_00206 or aoi:AORI_2881 or mid:MIP_02277 or dhk:BO996_02865 or mid:MIP_00208 or mid:MIP_02713 or dpd:Deipe_1996 or psuu:Psuf_001480 or keb:GXN75_03350 or aalg:AREALGSMS7_02917.
- Succinyl-CoA + Acetyl-CoA ⇌ 3-Oxoadipyl-CoA + CoA in the cytosol. Succinyl-CoA:acetyl-CoA C-acyltransferase (EC 2.3.1.-, 2.3.1.16, 2.3.1.174), encoded by mit:OCO_20840 or mia:OCU_11800 or mit:OCO_07240 or merd:EB233_05650 or mit:OCO_35090 or mid:MIP_06103 or mid:MIP_01331.
- NAD + (3S)-3-Hydroxyadipyl-CoA ⇌ NADH + H+ + 3-Oxoadipyl-CoA in the cytosol. 3-Hydroxyadipyl-Coa Dehydrogenase (EC 1.1.1.157, 1.1.1.35), encoded by mid:MIP_01435 or mit:OCO_45760.
- NAD + CoA + Acetaldehyde ⇌ NADH + Acetyl-CoA + H+ in the cytosol. Acetaldehyde Dehydrogenase (Acetylating) (EC 1.2.1.10), encoded by mmm:W7S_02625.
- Phenethylamine + H2O + O2 → NH3 + H2O2 + alpha-Tolualdehyde in the cytosol. Aminephen-Rxn.P (EC 1.4.3.21, 1.4.3.4, 1.4.3.6), encoded by mid:MIP_01858 or mit:OCO_39080.
- H2O + NAD + alpha-Tolualdehyde ⇌ NADH + PACT + H+ in the cytosol. Aldehyde Dehydrogenase (Phenylacetaldehyde, Nad) (EC 1.2.1.39, 1.2.1.5), encoded by mid:MIP_03617 or mit:OCO_20620.
- 2-Phenylacetamide + H2O + H+ ⇌ NH3 + PACT in the cytosol. 2-phenylacetamide amidohydrolase (EC 3.5.1.4), encoded by mit:OCO_35770 or lagg:B0E33_10030 or mid:MIP_02836 or mid:MIP_01058 or mit:OCO_15150.
- ATP + CoA + PACT → PPi + AMP + 2 H+ + Phenylacetyl-CoA in the cytosol. Phenylacetate-Coa Ligase (EC 6.2.1.30), encoded by dwd:DSCW_47150.
- Phenylacetyl-CoA + NADPH + O2 + H+ → 2-(1,2-Epoxy-1,2-dihydrophenyl)acetyl-CoA + H2O + NADP in the cytosol. Phenylacetyl-Coa:Oxygen Oxidoreductase (1,2-Epoxidizing) (EC 1.14.13.149), encoded by pch:EY04_25445 or npn:JI59_20045 or samy:DB32_005349.
- 2 Chinone + H2O + Phenylacetyl-CoA ⇌ Phenylglyoxylyl-CoA + 2 Quinol in the cytosol. phenylacetyl-CoA:quinone oxidoreductase (EC 1.17.5.1), encoded by shd:SUTH_01621.
- H2O + Phenylglyoxylyl-CoA → Benzoylformate + CoA + H+ in the cytosol. phenylglyoxylyl-CoA hydrolase (EC 3.1.2.25), encoded by shd:SUTH_01621.
- H2O + Phenylacetyl-CoA → 2-phenylacetate + CoA + H+ in the cytosol. R09840 (EC 3.1.2.-), encoded by mye:AB431_00465 or mrh:MycrhN_4958.
- 2-Oxepin-2(3H)-ylideneacetyl-CoA → 2-(1,2-Epoxy-1,2-dihydrophenyl)acetyl-CoA in the cytosol. 2-(1,2-Epoxy-1,2-Dihydrophenyl)Acetyl-Coa Isomerase (EC 5.3.3.18), encoded by mir:OCQ_17940 or gli:GLN3_03120 or mid:MIP_00206 or aoi:AORI_2881 or mid:MIP_02277 or dhk:BO996_02865 or mid:MIP_00208 or mid:MIP_02713 or dpd:Deipe_1996 or psuu:Psuf_001480 or keb:GXN75_03350 or aalg:AREALGSMS7_02917.
- NADH + H+ + (E)-Cinnamate ⇌ Phenylpropanoate + NAD in the cytosol. Phenylpropanoate:NAD+ delta2-oxidoreductase (EC 1.3.1.31), encoded by jde:Jden_1587 or tez:BKM78_01835.
- NADH + O2 + H+ + Phenylpropanoate → cis-3-(3-carboxyethyl)-3,5-cyclohexadiene-1,2-diol + NAD in the cytosol. 3-phenylpropanoate,NADH:oxygen oxidoreductase (2,3-hydroxylating) (EC 1.14.12.19), encoded by mmai:sS8_2519 or mit:OCO_26790 or sdx:C4B68_37370 or mid:MIP_06639 or iva:Isova_0767.
- cis-3-(3-carboxyethyl)-3,5-cyclohexadiene-1,2-diol + NAD → 2,3-Dihydroxyphenylpropanoate + NADH + H+ in the cytosol. 3-(Cis-5,6-Dihydroxycyclohexa-1,3-Dien-1-Yl)Propanoate:Nad+ Oxidoreductase (EC 1.3.1.87), encoded by mpa:MAP_2736.
- O2 + 2,3-Dihydroxyphenylpropanoate → H+ + 2-Hydroxy-6-oxonona-2,4-diene-1,9-dioate in the cytosol. 2,3-dihydroxypheylpropionate 1,2-dioxygenase (EC 1.13.11.16), encoded by mmm:W7S_03595.
- 2-Hydroxy-6-oxonona-2,4-diene-1,9-dioate + H2O → Succinate + H+ + Oxopent-4-enoate in the cytosol. 2-Hydroxy-6-Oxonona-2,4-Diene-1,9-Dioate Succinylhydrolase (EC 3.7.1.-, 3.7.1.14), encoded by mid:MIP_01268 or tcu:Tcur_3522 or niw:Nisw_08475 or mid:MIP_01360.
- Oxopent-4-enoate + H2O ⇌ 4-Hydroxy-2-oxovalerate in the cytosol. 2-oxopent-4-enoate hydratase (EC 4.2.1.80), encoded by mit:OCO_05350.
- Pyruvate + Acetaldehyde ⇌ 4-Hydroxy-2-oxovalerate in the cytosol. 4-Hydroxy-2-Oxopentanoate Pyruvate-Lyase (Acetaldehyde-Forming) (EC 4.1.3.39), encoded by myo:OEM_05440.
- NADH + O2 + H+ + (E)-Cinnamate → cis-3-(3-Carboxyethenyl)-3,5-cyclohexadiene-1,2-diol + NAD in the cytosol. trans-Cinnamate,NADH:oxygen oxidoreductase (2,3-hydroxylating) (EC 1.14.12.19), encoded by mmai:sS8_2519 or mit:OCO_26790 or sdx:C4B68_37370 or mid:MIP_06639 or iva:Isova_0767.
- cis-3-(3-Carboxyethenyl)-3,5-cyclohexadiene-1,2-diol + NAD → 2,3-dihydroxicinnamic acid + NADH + H+ in the cytosol. (2E)-3-(Cis-5,6-Dihydroxycyclohexa-1,3-Dien-1-Yl)Prop-2-Enoate:Nad+ Oxidoreductase (EC 1.3.1.87), encoded by mpa:MAP_2736.
- O2 + 2,3-dihydroxicinnamic acid → 2-Hydroxy-6-ketononatrienedioate + H+ in the cytosol. 2,3-dihydroxycinnamate 1,2-dioxygenase (EC 1.13.11.16), encoded by mmm:W7S_03595.
- 2-Hydroxy-6-ketononatrienedioate + H2O → H+ + Fumarate + Oxopent-4-enoate in the cytosol. 2-hydroxy-6-ketononotrienedioate hydrolase (EC 3.7.1.-, 3.7.1.14), encoded by mid:MIP_01268 or tcu:Tcur_3522 or niw:Nisw_08475 or mid:MIP_01360.
- Hippurate + H2O ⇌ Glycine + Benzoate in the cytosol. N-Benzoylglycine amidohydrolase (EC 3.5.1.32), encoded by dts:BI380_06070.
- Phenylpyruvate + L-Glutamate ⇌ L-Phenylalanine + 2-Oxoglutarate in the cytosol. Phenylalanine Transaminase (EC 2.6.1.1, 2.6.1.5, 2.6.1.57), encoded by dge:Dgeo_1627 or mia:OCU_42880 or mia:OCU_30190 or mid:MIP_03104 or mmm:W7S_01250.
- O2 + L-Phenylalanine → H2O + CO2 + 2-Phenylacetamide in the cytosol. L-Phenylalanine:Oxygen Oxidoreductase (Decarboxylating) (EC 1.11.1.21, 1.11.1.7, 1.13.12.9), encoded by mit:OCO_25800.
- Dihydro-3-coumaric acid + NADH + O2 + H+ → H2O + NAD + 2,3-Dihydroxyphenylpropanoate in the cytosol. 3-(3-Hydroxyphenyl)Propanoate,Nadh:Oxygen Oxidoreductase (2-Hydroxylating) (EC 1.14.13.127), encoded by mit:OCO_07340 or roo:G5S37_12710 or mav:MAV_2736.
- 3-Coumaric acid + NADH + O2 + H+ → H2O + NAD + 2,3-dihydroxicinnamic acid in the cytosol. (2E)-3-(3-Hydroxyphenyl)Prop-2-Enoate,Nadh:Oxygen Oxidoreductase (2-Hydroxylating) (EC 1.14.13.127), encoded by mit:OCO_07340 or roo:G5S37_12710 or mav:MAV_2736.
- Caffeoyl-CoA + S-Adenosyl-L-methionine ⇌ Feruloyl-CoA + S-Adenosyl-homocysteine + H+ in the cytosol. Caffeoyl-CoA O-methyltransferase (EC 2.1.1.104), encoded by tco:Theco_1395 or opr:Ocepr_0065 or rrs:RoseRS_2965.
- O2 + Phenylpyruvate → 2-Hydroxyphenylacetate + CO2 in the cytosol. Phenylpyruvate Dioxygenase (EC 1.13.11.27), encoded by paut:Pdca_45190 or sphc:CVN68_02870.